One subsystem of SRR9206022.asm1 (Gibbons-Lab/2021_microbiome_course_data), a genome-scale metabolic model of an organism or community that the file does not name: 8 reactions and 2 genes.
The model file names no subsystems; reactions are grouped by the subsystem or pathway that their identifiers have in BiGG, VMH, KEGG or MetaCyc, so a group may be only a fragment of its pathway.

reaction | equation | compartment | EC | gene rule | PMID
NADH hydratase | H2O + NADH -> (R)-NADHX | cytosol | - | k141_917_34 (can also be spontaneous) | -
NADHX epimerase | Adenosine 5'-(3-{5-[(2S)-5-carbamoyl-2-hydroxy-3,4-dihydropyridin-1-yl]-5-deoxy-?-D-ribofuranosyl} dihydrogen diphosphate) <-> (R)-NADHX | cytosol | - | k141_790_1 | -
NADH hydratase | H2O + NADH -> Adenosine 5'-(3-{5-[(2S)-5-carbamoyl-2-hydroxy-3,4-dihydropyridin-1-yl]-5-deoxy-?-D-ribofuranosyl} dihydrogen diphosphate) | cytosol | - | k141_917_34 (can also be spontaneous) | -
NADHX dehydratase | ADP + Adenosine 5'-(3-{5-[(2S)-5-carbamoyl-2-hydroxy-3,4-dihydropyridin-1-yl]-5-deoxy-?-D-ribofuranosyl} dihydrogen diphosphate) -> AMP + H+ + NADH + Phosphate | cytosol | - | k141_790_1 | -
NADPH hydratase | H2O + NADPH -> (R)-NADPHX | cytosol | - | k141_917_34 (can also be spontaneous) | -
NADPHX epimerase | (R)-NADPHX <-> (S)-NADPHX | cytosol | - | k141_790_1 | -
NADPHX dehydratase | ADP + (S)-NADPHX -> AMP + H+ + NADPH + Phosphate | cytosol | - | k141_790_1 | -
NADPH hydratase | H2O + NADPH -> (S)-NADPHX | cytosol | - | k141_917_34 (can also be spontaneous) | -

Genes: k141_917_34, k141_790_1

Subsystem: Metabolite Repair